folate polyglutamylation II in Arabidopsis thaliana
Subsystem of ARA (lmarmiesse/TIMViz), a genome-scale metabolic model of Arabidopsis thaliana. It holds 4 reactions and 8 genes.

1. Folatepolyglutamate(n), EC 3.4.19.9
   H2O + all folates -> all folates + L-glutamate  (cytosol)
   Genes: GGH3 or GQT-2768 or GQT-372 or GQT-371 or GGH2 or GGH1 or GGH3 or GQT-2768 or GQT-372 or GQT-371 or GGH2 or GGH1

2. RXN-3742, EC 6.3.2.17
   L-glutamate + ATP + Folatepolyglutamate-n -> ADP + pI + Folatepolyglutamate-n  (cytosol)
   Genes: DFD or DFB

3. RXN-3742, EC 6.3.2.17
   Folatepolyglutamate-n + L-glutamate + ATP -> Folatepolyglutamate-n + ADP + pI  (chloroplast stroma)
   Genes: DFD or DFB

4. RXN-3742, EC 6.3.2.17
   Folatepolyglutamate-n + L-glutamate + ATP -> Folatepolyglutamate-n + ADP + pI  (mitochondrial lumen)
   Genes: DFD or DFB